Citrate cycle (TCA cycle) in Nocardia cyriacigeorgica (strain GUH-2)
Subsystem of Path2Models BMID000000141036, a genome-scale metabolic model of Nocardia cyriacigeorgica (strain GUH-2). It holds 26 reactions and 35 genes.
The model assigns no subsystems; reactions are grouped by the KEGG pathway of their KEGG reaction, so a group may be only a fragment of its pathway. Arrows are two-way because the pipeline did not curate directions.

reaction | equation | compartment | EC | gene rule | PMID
MNXR5404_i: oxalosuccinate carboxy-lyase (2-oxoglutarate-forming) | H(+) + oxalatosuccinate(3-) ⇌ CO(2) + 2-oxoglutarate | intracellular | 1.1.1.41, 1.1.1.42, 4.1.1.- | NOCYR_0982 | -
MNXR3972_i: 2-oxoglutarate:ferredoxin oxidoreductase (decarboxylating) | 2 H(+) + CO(2) + 2 reduced ferredoxin + succinyl-CoA(5-) ⇌ CoA + 2 oxidized ferredoxin + 2-oxoglutarate | intracellular | 1.2.7.3 | NOCYR_3550 or NOCYR_3551 or NOCYR_1031 or NOCYR_1805 or NOCYR_4784 or NOCYR_5082 | -
MNXR31728_i: Isocitrate:NAD+ oxidoreductase (decarboxylating) | NAD(+) + isocitrate(3-) ⇌ NADH(2-) + CO(2) + 2-oxoglutarate | intracellular | 1.1.1.286, 1.1.1.41 | NOCYR_0982 | -
MNXR59171_i: R00621 | 2 H(+) + 2-oxoglutarate + Thiamine diphosphate ⇌ CO(2) + 3-Carboxy-1-hydroxypropyl-ThPP | intracellular | 1.2.4.2 | NOCYR_1031 or NOCYR_1805 or NOCYR_3550 or NOCYR_3551 or NOCYR_4784 or NOCYR_5082 | -
MNXR59473_i: R03316 | [Dihydrolipoyllysine-residue succinyltransferase] S-succinyldihydrolipoyllysine + Thiamine diphosphate ⇌ 3-Carboxy-1-hydroxypropyl-ThPP + Enzyme N6-(lipoyl)lysine | intracellular | 1.2.4.2 | NOCYR_1031 or NOCYR_1805 or NOCYR_3550 or NOCYR_3551 or NOCYR_4784 or NOCYR_5082 | -
MNXR59470_i: R03270 | H(+) + [Dihydrolipoyllysine-residue acetyltransferase] S-acetyldihydrolipoyllysine + Thiamine diphosphate ⇌ 2-Hydroxyethyl-ThPP + Enzyme N6-(lipoyl)lysine | intracellular | 1.2.4.1 | NOCYR_1090 or NOCYR_1091 or NOCYR_1668 or NOCYR_1031 or NOCYR_1092 or NOCYR_4784 or NOCYR_5082 | -
MNXR59103_i: pyruvate:thiamin diphosphate acetaldehydetransferase (decarboxylating) | H(+) + H(+) + pyruvate + Thiamine diphosphate ⇌ CO(2) + 2-Hydroxyethyl-ThPP | intracellular | 1.2.4.1, 2.2.1.6, 4.1.1.1 | NOCYR_1090 or NOCYR_1091 or NOCYR_1668 or NOCYR_3965 or NOCYR_3966 or NOCYR_5379 or NOCYR_1031 or NOCYR_1092 or NOCYR_4784 or NOCYR_5082 | -
MNXR55831_i: GTP:oxaloacetate carboxy-lyase (adding GTP;phosphoenolpyruvate-forming) | H(+) + oxaloacetate + GTP ⇌ CO(2) + GDP(2-) + phosphoenolpyruvate | intracellular | 4.1.1.32 | NOCYR_5342 or NOCYR_2139 | -
MNXR57656_i: ITP:oxaloacetate carboxy-lyase (adding ITP; phosphoenolpyruvate-forming) | H(+) + CO(2) + phosphoenolpyruvate + IDP ⇌ ITP(3-) + oxaloacetate | intracellular | 4.1.1.32, 4.1.1.49 | NOCYR_5342 or NOCYR_2139 | -
MNXR59181_i: Succinate:CoA ligase (IDP-forming) | H(+) + phosphate + IDP + succinyl-CoA(5-) ⇌ CoA + succinate(2-) + ITP(3-) | intracellular | 6.2.1.4 | NOCYR_4760 or NOCYR_4761 | -
MNXR4958_i: Succinate:CoA ligase (ADP-forming) | ADP + phosphate + succinyl-CoA(5-) ⇌ CoA + succinate(2-) + ATP | intracellular | 6.2.1.4, 6.2.1.5 | NOCYR_4760 or NOCYR_4761 | -
MNXR55927_i: Succinate:CoA ligase (GDP-forming) | H(+) + CoA + succinate(2-) + GTP ⇌ GDP(2-) + phosphate + succinyl-CoA(5-) | intracellular | 6.2.1.4 | NOCYR_4760 or NOCYR_4761 | -
MNXR15076_i: succinyl-CoA:enzyme N6-(dihydrolipoyl)lysine S-succinyltransferase | dihydrolipoylprotein + succinyl-CoA(5-) ⇌ CoA + [Dihydrolipoyllysine-residue succinyltransferase] S-succinyldihydrolipoyllysine | intracellular | 2.3.1.61 | NOCYR_1805 or NOCYR_1031 or NOCYR_3550 or NOCYR_3551 or NOCYR_4784 or NOCYR_5082 | -
MNXR35686_i: Succinate:ubiquinone oxidoreductase | succinate(2-) + Ubiquinone ⇌ Ubiquinol + fumarate(2-) | intracellular | 1.3.5.1 | NOCYR_1011 or NOCYR_1012 or NOCYR_1013 or NOCYR_1014 or NOCYR_5495 or NOCYR_5496 | -
MNXR2338_i: (S)-malate hydro-lyase (fumarate-forming) | H2O + fumarate(2-) ⇌ (S)-malate | intracellular | 4.2.1.2 | NOCYR_3382 or NOCYR_4566 | -
MNXR3464_i: (S)-malate:NAD+ oxidoreductase | H(+) + NADH(2-) + oxaloacetate ⇌ NAD(+) + (S)-malate | intracellular | 1.1.1.299, 1.1.1.37, 1.1.1.38 | NOCYR_3552 | -
MNXR60456_i: enzyme N6-(dihydrolipoyl)lysine:NAD+ oxidoreductase | H(+) + NADH(2-) + Enzyme N6-(lipoyl)lysine ⇌ dihydrolipoylprotein + NAD(+) | intracellular | 1.8.1.4 | NOCYR_1031 or NOCYR_4784 or NOCYR_5082 or NOCYR_1805 or NOCYR_3550 or NOCYR_3551 or NOCYR_3448 or NOCYR_1090 or NOCYR_1091 or NOCYR_1092 or NOCYR_1668 | -
MNXR15075_i: acetyl-CoA:enzyme N6-(dihydrolipoyl)lysine S-acetyltransferase | dihydrolipoylprotein + acetyl-CoA(4-) ⇌ CoA + [Dihydrolipoyllysine-residue acetyltransferase] S-acetyldihydrolipoyllysine | intracellular | 2.3.1.12 | NOCYR_1092 or NOCYR_1031 or NOCYR_1090 or NOCYR_1091 or NOCYR_1668 or NOCYR_4784 or NOCYR_5082 | -
MNXR1298_i: acetyl-CoA:oxaloacetate C-acetyltransferase (thioester-hydrolysing) | H2O + acetyl-CoA(4-) + oxaloacetate ⇌ H(+) + CoA + citrate | intracellular | 2.3.3.1, 2.3.3.3, 4.1.3.7 | NOCYR_0665 or NOCYR_0668 or NOCYR_3909 or NOCYR_4458 or NOCYR_4824 | -
MNXR443_i: citrate hydro-lyase (cis-aconitate-forming) | H2O + cis-aconitate(3-) ⇌ citrate | intracellular | 4.2.1.3, 4.2.1.4 | NOCYR_2622 | -
MNXR389_i: acetyl-CoA:oxaloacetate C-acetyltransferase [(pro-S)-carboxymethyl-forming, ADP-phosphorylating] | CoA + citrate + ATP ⇌ acetyl-CoA(4-) + oxaloacetate + ADP + phosphate | intracellular | 2.3.3.8, 4.1.3.6 | NOCYR_0665 or NOCYR_0668 or NOCYR_3909 or NOCYR_4458 or NOCYR_4824 | -
MNXR56605_i: pyruvate:ferredoxin 2-oxidoreductase (CoA-acetylating) | H(+) + CO(2) + reduced ferredoxin + acetyl-CoA(4-) ⇌ CoA + oxidized ferredoxin + pyruvate | intracellular | 1.2.7.-, 1.2.7.1 | NOCYR_1031 or NOCYR_1090 or NOCYR_1091 or NOCYR_1092 or NOCYR_1668 or NOCYR_4784 or NOCYR_5082 | -
MNXR4112_i: Pyruvate:carbon-dioxide ligase (ADP-forming) | pyruvate + ATP + bicarbonate ⇌ H(+) + oxaloacetate + ADP + phosphate | intracellular | 6.4.1.1 | NOCYR_3905 | -
MNXR4383_i: ATP:oxaloacetate carboxy-lyase (transphosphorylating;phosphoenolpyruvate-forming) | CO(2) + ADP + phosphoenolpyruvate ⇌ ATP + oxaloacetate | intracellular | 4.1.1.49 | NOCYR_2139 or NOCYR_5342 | -
MNXR35657_i: Isocitrate:NADP+ oxidoreductase | H(+) + oxalatosuccinate(3-) + NADPH ⇌ NADP(+) + isocitrate(3-) | intracellular | 1.1.1.42 | NOCYR_0982 | -
MNXR30609_i: isocitrate hydro-lyase (cis-aconitate-forming) | H2O + cis-aconitate(3-) ⇌ isocitrate(3-) | intracellular | 4.2.1.3 | NOCYR_2622 | -

Genes: NOCYR_1090, NOCYR_1091, NOCYR_1668, NOCYR_3965, NOCYR_3966, NOCYR_5379, NOCYR_1031, NOCYR_1092, NOCYR_4784, NOCYR_5082, NOCYR_1805, NOCYR_3550, NOCYR_3551, NOCYR_3448, NOCYR_5342, NOCYR_2139, NOCYR_4760, NOCYR_4761, NOCYR_0982, NOCYR_3382, NOCYR_4566, NOCYR_2622, NOCYR_0665, NOCYR_0668, NOCYR_3909, NOCYR_4458, NOCYR_4824, NOCYR_3552, NOCYR_3905, NOCYR_1011, NOCYR_1012, NOCYR_1013, NOCYR_1014, NOCYR_5495, NOCYR_5496